One subsystem of completeGapfilledEcoliModel (Tjmoutinho/CANYUNs), a genome-scale metabolic model of an organism or community that the file does not name: 16 reactions and 30 genes.
The model file names no subsystems; reactions are grouped by the subsystem or pathway that their identifiers have in BiGG, VMH, KEGG or MetaCyc, so a group may be only a fragment of its pathway.

reaction | equation | compartment | EC | gene rule | PMID
Oxoglutarate dehydrogenase (dihydrolipoamide S-succinyltransferase) | CoA + S Succinyldihydrolipoamide -> Dihydrolipoamide + Succinyl-CoA | cytosol | 2.3.1.61 | - | -
Succinyl-CoA synthetase (ADP-forming) | ATP + CoA + Succinate <-> ADP + Phosphate + Succinyl-CoA | cytosol | 6.2.1.5 | fig_511145_12_peg_327_b0320_VBIEscCol129921_0327_ or (fig_511145_12_peg_758_b0728_VBIEscCol129921_0758_ and fig_511145_12_peg_759_b0729_VBIEscCol129921_0759_) | -
Fumarate reductase | 2-Demethylmenaquinol 8 + Fumarate -> 2-Demethylmenaquinone 8 + Succinate | cytosol | 1.3.99.1 | (fig_511145_12_peg_4285_b4151_VBIEscCol129921_4285_ and fig_511145_12_peg_4286_b4152_VBIEscCol129921_4286_ and fig_511145_12_peg_4287_b4153_VBIEscCol129921_4287_) or (fig_511145_12_peg_4285_b4151_VBIEscCol129921_4285_ and fig_511145_12_peg_4286_b4152_VBIEscCol129921_4286_ and fig_511145_12_peg_4288_b4154_VBIEscCol129921_4288_) or (fig_511145_12_peg_4285_b4151_VBIEscCol129921_4285_ and fig_511145_12_peg_4287_b4153_VBIEscCol129921_4287_ and fig_511145_12_peg_4288_b4154_VBIEscCol129921_4288_) or (fig_511145_12_peg_4285_b4151_VBIEscCol129921_4285_ and fig_511145_12_peg_4286_b4152_VBIEscCol129921_4286_ and fig_511145_12_peg_4287_b4153_VBIEscCol129921_4287_ and fig_511145_12_peg_4288_b4154_VBIEscCol129921_4288_) | -
Fumarase | Fumarate + H2O <-> L-Malate | cytosol | 4.2.1.2 | fig_511145_12_peg_1682_b1611_VBIEscCol129921_1682_ or fig_511145_12_peg_1683_b1612_VBIEscCol129921_1683_ or fig_511145_12_peg_4253_b4122_VBIEscCol129921_4253_ | -
Malate dehydrogenase | L-Malate + NAD+ <-> H+ + NADH + Oxaloacetate | cytosol | 1.1.1.299, 1.1.1.37 | fig_511145_12_peg_2859_b2761_VBIEscCol129921_2859_ or fig_511145_12_peg_3333_b3236_VBIEscCol129921_3333_ | -
Citrate synthase | Acetyl-CoA + H2O + Oxaloacetate -> Citrate + CoA + H+ | cytosol | 2.3.3.1, 2.3.3.16, 2.3.3.3 | fig_511145_12_peg_750_b0720_VBIEscCol129921_0750_ | -
Aconitase | Citrate <-> Isocitrate | cytosol | 4.2.1.3 | fig_511145_12_peg_120_b0118_VBIEscCol129921_0120_ or fig_511145_12_peg_1327_b1276_VBIEscCol129921_1327_ or fig_511145_12_peg_797_b0771_VBIEscCol129921_0797_ | -
Aconitase (half-reaction B, Isocitrate hydro-lyase) | Cis-Aconitate + H2O <-> Isocitrate | cytosol | 4.2.1.3 | fig_511145_12_peg_120_b0118_VBIEscCol129921_0120_ or fig_511145_12_peg_1327_b1276_VBIEscCol129921_1327_ or fig_511145_12_peg_797_b0771_VBIEscCol129921_0797_ | -
Isocitrate dehydrogenase (NADP) | Isocitrate + NADP+ <-> 2-Oxoglutarate + CO2 + NADPH | cytosol | 1.1.1.42 | fig_511145_12_peg_1183_b1136_VBIEscCol129921_1183_ | -
2-Oxogluterate dehydrogenase | 2-Oxoglutarate + CoA + NAD+ -> CO2 + NADH + Succinyl-CoA | cytosol | 1.2.1.52, 1.2.4.2, 1.8.1.4 | fig_511145_12_peg_118_b0116_VBIEscCol129921_0118_ or fig_511145_12_peg_311_b0304_VBIEscCol129921_0311_ or (fig_511145_12_peg_118_b0116_VBIEscCol129921_0118_ and fig_511145_12_peg_756_b0726_VBIEscCol129921_0756_ and fig_511145_12_peg_757_b0727_VBIEscCol129921_0757_) | -
Aconitase (half-reaction A, Citrate hydro-lyase) | Citrate <-> Cis-Aconitate + H2O | cytosol | 4.2.1.3 | fig_511145_12_peg_120_b0118_VBIEscCol129921_0120_ or fig_511145_12_peg_1327_b1276_VBIEscCol129921_1327_ or fig_511145_12_peg_797_b0771_VBIEscCol129921_0797_ | -
Citrate lyase | Citrate -> Acetate + Oxaloacetate | cytosol | 4.1.3.6 | (fig_511145_12_peg_644_b0614_VBIEscCol129921_0644_ and fig_511145_12_peg_645_b0615_VBIEscCol129921_0645_ and fig_511145_12_peg_646_b0616_VBIEscCol129921_0646_) or (fig_511145_12_peg_645_b0615_VBIEscCol129921_0645_ and fig_511145_12_peg_646_b0616_VBIEscCol129921_0646_ and fig_511145_12_peg_647_b0617_VBIEscCol129921_0647_) or (fig_511145_12_peg_644_b0614_VBIEscCol129921_0644_ and fig_511145_12_peg_645_b0615_VBIEscCol129921_0645_ and fig_511145_12_peg_646_b0616_VBIEscCol129921_0646_ and fig_511145_12_peg_647_b0617_VBIEscCol129921_0647_) | -
Malate dehydrogenase (ubiquinone 8 as acceptor) | L-Malate + Ubiquinone-8 -> Oxaloacetate + Ubiquinol-8 | cytosol | - | fig_511145_12_peg_2299_b2210_VBIEscCol129921_2299_ | -
Malate dehydrogenase (menaquinone 8 as acceptor) | L-Malate + Menaquinone 8 -> Menaquinol 8 + Oxaloacetate | cytosol | - | fig_511145_12_peg_2299_b2210_VBIEscCol129921_2299_ | -
Fumarate reductase | Fumarate + Menaquinol 8 -> Menaquinone 8 + Succinate | cytosol | - | (fig_511145_12_peg_4285_b4151_VBIEscCol129921_4285_ and fig_511145_12_peg_4286_b4152_VBIEscCol129921_4286_ and fig_511145_12_peg_4287_b4153_VBIEscCol129921_4287_) or (fig_511145_12_peg_4285_b4151_VBIEscCol129921_4285_ and fig_511145_12_peg_4286_b4152_VBIEscCol129921_4286_ and fig_511145_12_peg_4288_b4154_VBIEscCol129921_4288_) or (fig_511145_12_peg_4285_b4151_VBIEscCol129921_4285_ and fig_511145_12_peg_4287_b4153_VBIEscCol129921_4287_ and fig_511145_12_peg_4288_b4154_VBIEscCol129921_4288_) or (fig_511145_12_peg_4285_b4151_VBIEscCol129921_4285_ and fig_511145_12_peg_4286_b4152_VBIEscCol129921_4286_ and fig_511145_12_peg_4287_b4153_VBIEscCol129921_4287_ and fig_511145_12_peg_4288_b4154_VBIEscCol129921_4288_) | -
Succinate dehydrogenase | FADH2 + Fumarate -> FAD + Succinate | cytosol | 1.3.5.1 | fig_511145_12_peg_751_b0721_VBIEscCol129921_0751_ and fig_511145_12_peg_752_b0722_VBIEscCol129921_0752_ and fig_511145_12_peg_753_b0723_VBIEscCol129921_0753_ and fig_511145_12_peg_754_b0724_VBIEscCol129921_0754_ | -

Genes: fig_511145_12_peg_120_b0118_VBIEscCol129921_0120_, fig_511145_12_peg_1327_b1276_VBIEscCol129921_1327_, fig_511145_12_peg_797_b0771_VBIEscCol129921_0797_, fig_511145_12_peg_118_b0116_VBIEscCol129921_0118_, fig_511145_12_peg_311_b0304_VBIEscCol129921_0311_, fig_511145_12_peg_756_b0726_VBIEscCol129921_0756_, fig_511145_12_peg_757_b0727_VBIEscCol129921_0757_, fig_511145_12_peg_644_b0614_VBIEscCol129921_0644_, fig_511145_12_peg_645_b0615_VBIEscCol129921_0645_, fig_511145_12_peg_646_b0616_VBIEscCol129921_0646_, fig_511145_12_peg_647_b0617_VBIEscCol129921_0647_, fig_511145_12_peg_750_b0720_VBIEscCol129921_0750_, fig_511145_12_peg_4285_b4151_VBIEscCol129921_4285_, fig_511145_12_peg_4286_b4152_VBIEscCol129921_4286_, fig_511145_12_peg_4287_b4153_VBIEscCol129921_4287_, fig_511145_12_peg_4288_b4154_VBIEscCol129921_4288_, fig_511145_12_peg_1682_b1611_VBIEscCol129921_1682_, fig_511145_12_peg_1683_b1612_VBIEscCol129921_1683_, fig_511145_12_peg_4253_b4122_VBIEscCol129921_4253_, fig_511145_12_peg_1183_b1136_VBIEscCol129921_1183_, fig_511145_12_peg_2859_b2761_VBIEscCol129921_2859_, fig_511145_12_peg_3333_b3236_VBIEscCol129921_3333_, fig_511145_12_peg_2299_b2210_VBIEscCol129921_2299_, fig_511145_12_peg_751_b0721_VBIEscCol129921_0751_, fig_511145_12_peg_752_b0722_VBIEscCol129921_0752_, fig_511145_12_peg_753_b0723_VBIEscCol129921_0753_, fig_511145_12_peg_754_b0724_VBIEscCol129921_0754_, fig_511145_12_peg_327_b0320_VBIEscCol129921_0327_, fig_511145_12_peg_758_b0728_VBIEscCol129921_0758_, fig_511145_12_peg_759_b0729_VBIEscCol129921_0759_

Subsystem: Citric Acid Cycle